One subsystem of E. coli iJR904 (bioasp/meneco-pp), a genome-scale metabolic model of an organism or community that the file does not name: 8 reactions.
The model file names no subsystems; reactions are grouped by the subsystem or pathway that their identifiers have in BiGG, VMH, KEGG or MetaCyc, so a group may be only a fragment of its pathway.

1. ACALDi
   Acetaldehyde + Coenzyme A + Nicotinamide adenine dinucleotide => H+ + Acetyl-CoA + Nicotinamide adenine dinucleotide - reduced  (cytosol)

2. Acetaldehyde dehydrogenase
   Acetyl-CoA + 2 H+ + 2 Nicotinamide adenine dinucleotide - reduced <=> 2 Nicotinamide adenine dinucleotide + Ethanol + Coenzyme A  (cytosol)

3. Phosphotransacetylase, EC 2.3.1.8
   Acetyl-CoA + Phosphate <=> Acetyl phosphate + Coenzyme A  (cytosol)

4. Acetate kinase, EC 2.7.2.1, 2.7.2.15
   Acetate + ATP C10H12N5O13P3 <=> ADP C10H12N5O10P2 + Acetyl phosphate  (cytosol)

5. Acetyl-CoA synthetase, EC 6.2.1.1
   Acetate + ATP C10H12N5O13P3 + Coenzyme A => Diphosphate + AMP C10H12N5O7P + Acetyl-CoA  (cytosol)

6. D-lactate dehydrogenase, EC 1.1.1.28
   lac-D + Nicotinamide adenine dinucleotide <=> Pyruvate + H+ + Nicotinamide adenine dinucleotide - reduced  (cytosol)

7. Pyruvate formate lyase, EC 2.3.1.54
   Coenzyme A + Pyruvate => Formate + Acetyl-CoA  (cytosol)

8. Formate-hydrogen lyase
   Formate + H+ => CO2 + Hydrogen  (cytosol)

Subsystem: Pyruvate metabolism